One subsystem of AGORA2 Escherichia coli KTE121, a genome-scale metabolic model of Escherichia coli KTE121, version 2.01: 17 reactions and 37 genes.

- N-acetylneuraminate → N-acetyl-D-mannosamine + Pyruvate in the cytosol. N-Acetylneuraminate lyase (EC 4.1.3.3), encoded by (WP_000224714.1 or A1Y9_RS11750 or WP_001149834.1 or A1Y9_RS10270) or (WP_001149834.1 or A1Y9_RS10270 or WP_000224714.1 or A1Y9_RS11750).
- N-acetyl-D-mannosamine + ATP → N-acetyl-D-mannosamine 6-phosphate(2-) + ADP + H+ in the cytosol. N-Acetyl-D-Mannosamine Kinase (EC 2.7.1.60), encoded by WP_001551712.1 or WP_000629094.1 or A1Y9_RS10285 or A1Y9_RS11755.
- N-acetyl-D-mannosamine 6-phosphate(2-) ⇌ N-acetyl-D-glucosamine 6-phosphate(2-) in the cytosol. N-acetylmannosamine 6-phosphate epimerase (EC 5.1.3.9), encoded by A1Y9_RS10280.
- N-acetyl-D-glucosamine 6-phosphate(2-) ⇌ N-Acetyl-D-glucosamine 1-phosphate in the cytosol. Phosphoacetylglucosamine Mutase (EC 5.4.2.3), encoded by WP_001551748.1 or A1Y9_RS03795 or WP_000816471.1.
- N-Acetyl-D-glucosamine 1-phosphate + H+ + UTP → Diphosphate + UDP-N-acetyl-alpha-D-glucosamine(2-) in the cytosol. UDP-N-Acetylglucosamine Diphosphorylase (EC 2.7.7.23), encoded by 1182711.3.3699_5_4.peg.
- UDP-N-acetyl-alpha-D-glucosamine(2-) ⇌ UDP-N-acetyl-D-mannosamine in the cytosol. UDP-N-acetylglucosamine 2-epimerase (EC 5.1.3.14), encoded by A1Y9_RS07085 or WP_001551962.1.
- H2O + 2 NAD+ + UDP-N-acetyl-D-mannosamine → 3 H+ + 2 NADH + UDP-N-acetyl-D-mannosaminouronate in the cytosol. UDP-N-acetyl-D-mannosamine oxidoreductase (EC 1.1.1.336), encoded by A1Y9_RS07080 or WP_001551963.1.
- H2O + UDP-N-acetyl-alpha-D-glucosamine(2-) ⇌ N-acetyl-D-mannosamine + H+ + UDP in the cytosol. UDP-N-acetyl-D-glucosamine 2-epimerase (Hydrolysis) (EC 3.2.1.183, 5.1.3.14, 5.1.3.7), encoded by A1Y9_RS07085 or WP_001551962.1.
- N-acetyl-D-mannosamine + phosphate ⇌ N-acetyl-D-mannosamine 6-phosphate(2-) + H2O in the cytosol. N-Acetyl-D-mannosamine 6-phosphate hydrolase, encoded by WP_001298457.1.
- UDP-N-acetyl-alpha-D-glucosamine(2-) ⇌ UDP-N-acetyl-D-galactosamine(2-) in the cytosol. UDP-N-Acetylglucosamine 4-Epimerase (EC 5.1.3.7), encoded by A1Y9_RS00185 or (A1Y9_RS16730 or A1Y9_RS00185 or WP_001265443.1 or A1Y9_RS16720).
- (R)-3-Hydroxytetradecanoyl-[acyl-carrier protein] + UDP-N-acetyl-alpha-D-glucosamine(2-) ⇌ acyl carrier protein + UDP-3-O-(3-hydroxytetradecanoyl)-N-acetylglucosamine in the cytosol. UDP-N-acetylglucosamine acyltransferase (EC 2.3.1.129), encoded by A1Y9_RS02805 or WP_000565966.1.
- Phosphoenolpyruvate + UDP-N-acetyl-alpha-D-glucosamine(2-) ⇌ phosphate + UDP-N-acetyl-3-O-(1-carboxyvinyl)-D-glucosamine in the cytosol. UDP-N-acetylglucosamine 1-carboxyvinyltransferase (EC 2.5.1.7), encoded by WP_000357259.1 or A1Y9_RS10420.
- N-acetyl-D-glucosamine 6-phosphate(2-) + H2O → Acetate + D-Glucosamine 6-phosphate in the cytosol. N-Acetylglucosamine-6-Phosphate Deacetylase (EC 3.5.1.25), encoded by WP_001551696.1 or A1Y9_RS00575 or WP_000271154.1.
- D-Glucosamine 6-phosphate + H2O → D-Fructose 6-phosphate + Ammonium in the cytosol. Glucosamine-6-Phosphate Deaminase (EC 3.5.99.6), encoded by A1Y9_RS00570 or WP_001237072.1 or WP_001551698.1.
- D-Fructose 6-phosphate + L-glutamine → D-Glucosamine 6-phosphate + L-glutamate in the cytosol. Glutamine-Fructose-6-Phosphate Transaminase (EC 2.6.1.16), encoded by 1182711.3.3698.peg.
- UDP-glucosamine ⇌ UDP-galactosamine in the cytosol. UDPglucosamine 4-epimerase, encoded by A1Y9_RS16730 or A1Y9_RS00185 or WP_001265443.1 or A1Y9_RS16720.
- ATP + D-Glucosamine → ADP + D-Glucosamine 6-phosphate + H+ in the cytosol. Hexokinase (D-Glucosamine:ATP) (EC 2.7.1.1, 2.7.1.8), encoded by A1Y9_RS16140 or WP_001208119.1 or A1Y9_RS07835 or WP_000332862.1.

Subsystem: Aminosugar metabolism